Organism: Bos taurus
Category: Metabolite Pathway / Metabolic
Propagated by homology from SMP0041664

Summary
A triglyceride (TG, triacylglycerol, TAG, or triacylglyceride) is an ester derived from glycerol and three fatty acids. Triglycerides are the main constituents of body fat in humans and other animals, as well as vegetable fat. They are also present in the blood to enable the bidirectional transference of adipose fat and blood glucose from the liver, and are a major component of human skin oils. (Wikipedia) De novo biosynthesis of triglycerides is also known as the phosphatidic acid pathway, and it is mainly associated with the liver and adipose tissue. All membrane-localized enzymes are coloured dark green in the image. First, dihydroxyacetone phosphate (or glycerone phosphate) from glycolysis is used by the cytosolic enzyme glycerol-3-phosphate dehydrogenase [NAD(+)] to synthesize sn-glycerol 3-phosphate. Second, the mitochondrial outer membrane enzyme glycerol-3-phosphate acyltransferase esterifies an acyl-group to the sn-1 position of sn-glycerol 3-phosphate to form 1-acyl-sn-glycerol 3-phosphate (lysophosphatidic acid or LPA). The next three steps are localized to the endoplasmic reticulum membrane. The enzyme 1-acyl-sn-glycerol-3-phosphate acyltransferase converts LPA into phosphatidic acid (1,2-diacyl-sn-glycerol 3-phosphate) by esterifying an acyl-group to the sn-2 position of the glycerol backbone. Next, magnesium-dependent phosphatidate phosphatase catalyzes the conversion of phosphatidic acid into diacylglycerol. Last, the enzyme diacylglycerol O-acyltransferase synthesizes triacylglycerol from diacylglycerol and a fatty acyl-CoA.

Proteins
Glycerol-3-phosphate dehydrogenase [NAD(+)], cytoplasmic (GPD1, Q5EA88)

Metabolites
Coenzyme A; DG(i-22:0/13:0/0:0); Dihydroxyacetone phosphate; Glycerol 3-phosphate; Hydrogen Ion; Isodocosanoyl-CoA; Isoheneicosanoyl-CoA; LysoPA(i-22:0/0:0); NAD; NADH; PA(i-22:0/13:0); Phosphate; TG(i-22:0/13:0/i-21:0); Tridecanoyl-CoA; Water

Reactions among these elements
1. Dihydroxyacetone phosphate + NADH => Glycerol 3-phosphate + NAD; enzyme: Glycerol-3-phosphate dehydrogenase [NAD(+)], cytoplasmic (GPD1)
2. Isodocosanoyl-CoA + Glycerol 3-phosphate => Coenzyme A + LysoPA(i-22:0/0:0); enzyme: Glycerol-3-phosphate acyltransferase (GNPAT)
3. LysoPA(i-22:0/0:0) + Tridecanoyl-CoA => Coenzyme A + PA(i-22:0/13:0); enzyme: 1-Acyl-sn-glycerol-3-phosphate acyltransferase (AGPAT1)
4. PA(i-22:0/13:0) + Water => DG(i-22:0/13:0/0:0) + Phosphate; enzyme: Phosphatidate phosphatase
5. DG(i-22:0/13:0/0:0) + Isoheneicosanoyl-CoA => TG(i-22:0/13:0/i-21:0) + Coenzyme A; enzyme: Diacylglycerol O-acyltransferase

References
PMID 16305752, PMID 16276094, PMID 11860120, PMID 19393038, PMID 11827942, PMID 12077321

Pathway: De Novo Triacylglycerol Biosynthesis TG(i-22:0/13:0/i-21:0) (SMP0165090, PW166759)